Organism: Escherichia coli (strain ATCC 8739 / DSM 1576 / Crooks)
Category: Metabolite Pathway / Metabolic
Propagated by homology from SMP0000991

## Description
The biosynthesis of isoprenoids starts with a D-glyceraldehyde 3-phosphate interacting with a hydrogen ion through a 1-deoxyxylulose-5-phosphate synthase resulting in a carbon dioxide and 1-Deoxy-D-xylulose. The latter compound then interacts with a hydrogen ion through a NADPH driven 1-deoxy-D-xylulose 5-phosphate reductoisomerase resulting in a NADP and a 2-C-methyl-D-erythritol 4-phosphate. The latter compound then interacts with a cytidine triphosphate and a hydrogen ion through a 4-diphosphocytidyl-2C-methyl-D-erythritol synthase resulting in a pyrophosphate and a 4-(cytidine 5'-diphospho)-2-C-methyl-D-erythritol. The latter compound is then phosphorylated through an ATP driven 4-diphosphocytidyl-2-C-methylerythritol kinase resulting in a release of an ADP, a hydrogen ion and a 2-phospho-4-(cytidine 5'-diphospho)-2-C-methyl-D-erythritol. The latter compound then interacts with a 2C-methyl-D-erythritol 2,4-cyclodiphosphate synthase resulting in the release of a 2-C-methyl-D-erythritol-2,4-cyclodiphosphate resulting in the release of a cytidine monophosphate and 2-C-methyl-D-erythritol-2,4-cyclodiphosphate. The latter compound then interacts with a reduced flavodoxin through a 1-hydroxy-2-methyl-2-(E)-butenyl 4-diphosphate synthase resulting in the release of a water molecule, a hydrogen ion, an oxidized flavodoxin and a 1-hydroxy-2-methyl-2-(E)-butenyl 4-diphosphate. The compound 1-hydroxy-2-methyl-2-(E)-butenyl 4-diphosphate can interact with an NADPH,a hydrogen ion through a 1-hydroxy-2-methyl-2-(E)-butenyl 4-diphosphate reductase resulting in a NADP, a water molecule and either a Dimethylallylpyrophosphate or a Isopentenyl pyrophosphate. These two last compounds can be are isomers that can be produced through a isopentenyl diphosphate isomerase. Dimethylallylpyrophosphate interacts with the isopentenyl pyrophosphate through a geranyl diphosphate synthase / farnesyl diphosphate synthase resulting in a pyrophosphate and a geranyl--PP. The latter compound interacts with a Isopentenyl pyrophosphate through a geranyl diphosphate synthase / farnesyl diphosphate synthase resulting in the release of a pyrophosphate and a farnesyl pyrophosphate. The latter compound interacts with isopentenyl pyrophosphate either through a undecaprenyl diphosphate synthase resulting in a release of a pyrophosphate and a di-trans,octa-cis-undecaprenyl diphosphate or through a octaprenyl diphosphate synthase resulting in a pyrophosphate and an octaprenyl diphosphate

Pathway: Secondary Metabolites: Isoprenoid Biosynthesis (Nonmevalonate Pathway) (SMP0443201)